Aromatic Compounds Degradation, Phenylacetyl CoA Catabolom in Pseudomonas putida KT2440
Subsystem of m9-EX_glc_e7.44-EX_h2o2_e0.5-oxidative_stress_7minContext_Model (extrevaro/e-merlin), a genome-scale metabolic model of Pseudomonas putida KT2440. It holds 4 reactions and 7 genes.
The model file names no subsystems; reactions are grouped by the subsystem or pathway that their identifiers have in BiGG, VMH, KEGG or MetaCyc, so a group may be only a fragment of its pathway.

reaction | equation | compartment | EC | gene rule | PMID
Cytochrome c reductase  pqq dependent | 2 Ferricytochrome c C42H52FeN8O6S2 [cytosol] + Reduced pyrroloquinoline-quinone [periplasm] => 2 Ferrocytochrome c C42H53FeN8O6S2 [cytosol] + Pyrroloquinoline-quinone [periplasm] | several | - | PP_2675 | -
Glycol dehydrogenase  forward rxn  ethanol   acetaldehyde | Glycol + Pyrroloquinoline-quinone => Glycolaldehyde + Reduced pyrroloquinoline-quinone | periplasm | - | PP_2674 or PP_2679 | -
Phenethylamine pqq  oxidoreductase  deaminating | H2O + Phenethylamine + Pyrroloquinoline-quinone => Ammonium + Phenylacetaldehyde + Reduced pyrroloquinoline-quinone | periplasm | - | PP_3459 and PP_3460 and PP_3461 and PP_3462 | -
PhenylethylalcoholPQQ oxidoreductase | Phenylethyl alcohol + Pyrroloquinoline-quinone => Phenylacetaldehyde + Reduced pyrroloquinoline-quinone | periplasm | - | PP_2674 or PP_2679 | -

Genes: PP_2675, PP_2674, PP_2679, PP_3459, PP_3460, PP_3461, PP_3462